Ethylbenzene degradation in Escherichia coli O157:H7 (strain EC4115 / EHEC)
Subsystem of Path2Models BMID000000141742, a genome-scale metabolic model of Escherichia coli O157:H7 (strain EC4115 / EHEC). It holds 2 reactions and 4 genes.
The model assigns no subsystems; reactions are grouped by the KEGG pathway of their KEGG reaction, so a group may be only a fragment of its pathway. Arrows are two-way because the pipeline did not curate directions.

1. R05506, EC 2.3.1.-, 2.3.1.16
   CoA + 3-oxo-3-phenylpropionyl-CoA ⇌ acetyl-CoA(4-) + benzoyl-CoA  (intracellular)
   Genes: ECH74115_3485 or ECH74115_5284

2. R05440, EC 1.14.12.-
   H(+) + NADH(2-) + ethylbenzene + dioxygen ⇌ cis-1,2-dihydro-3-ethylcatechol + NAD(+)  (intracellular)
   Genes: ECH74115_3772 or ECH74115_3774